Inositol phosphate metabolism in Loigolactobacillus coryniformis subsp. coryniformis KCTC 3167 = DSM 20001
Subsystem of Lactobacillus coryniformis subsp. coryniformis KCTC 3167 (Tjmoutinho/Lactobacillus), a genome-scale metabolic model of Loigolactobacillus coryniformis subsp. coryniformis KCTC 3167 = DSM 20001. It holds 3 reactions and 2 genes.
The model file names no subsystems; reactions are grouped by the subsystem or pathway that their identifiers have in BiGG, VMH, KEGG or MetaCyc, so a group may be only a fragment of its pathway.

- H2O + Inositol 1-phosphate → Phosphate + L-Inositol in the cytosol. 1D-myo-Inositol 1-phosphate phosphohydrolase (EC 3.1.3.25), encoded by 913848_._3_._peg_._544.
- H2O + Inositol 4-phosphate → Phosphate + L-Inositol in the cytosol. 1D-myo-Inositol 4-phosphate phosphohydrolase (EC 3.1.3.25), encoded by 913848_._3_._peg_._544.
- H2O + DKDI → H+ + 5-Deoxy glucuronic acid in the cytosol. 3D-(3,5/4)-Trihydroxycyclohexane-1,2-dione acylhydrolase (decyclizing) (EC 3.7.1.-, 3.7.1.22), encoded by 913848_._3_._peg_._985.